AGORA2 Mycobacterium avium subsp paratuberculosis JQ6: Isoquinoline alkaloid biosynthesis
Organism: Mycobacterium avium subsp paratuberculosis JQ6
4 reactions and 4 genes.
Reactions are grouped by the subsystem they have in other AGORA2 strains.

- 1,2-Dehydroreticulinium + NADPH <=> NADP+ + (R)-Reticuline in the cytoplasm. (R)-reticuline:NADP+ oxidoreductase, encoded by WP_003876374.1.
- S-Adenosyl-L-methionine + Phospholipid olefinic fatty acid <=> S-Adenosyl-L-homocysteine + H+ + Phospholipid methylene fatty acid in the cytoplasm. S-Adenosyl-L-methionine:unsaturated-phospholipid methyltransferase, encoded by IC39_RS07570.
- Avermectin B2a aglycone + S-Adenosyl-L-methionine <=> S-Adenosyl-L-homocysteine + Avermectin A2a aglycone + H+ in the cytoplasm. S-Adenosyl-L-methionine: Avermectin B2a aglycone methyltransferase, encoded by WP_009977502.1 or WP_031350157.1.
- S-Adenosyl-L-methionine + Epinorgalanthamine <=> S-Adenosyl-L-homocysteine + Galanthamine + H+ in the cytoplasm. S-adenosyl-L-homocysteine:Norgalanthamine N-methyltransferase, encoded by WP_031350157.1 or WP_009977502.1.

Genes: WP_003876374.1, IC39_RS07570, WP_009977502.1, WP_031350157.1